One subsystem of iAF1260_with_groups (cnapy-org/metabolic-pathway-maps), a genome-scale metabolic model of Escherichia coli str. K-12 substr. MG1655: 4 reactions and 4 genes.

reaction | equation | compartment | EC | gene rule | PMID
Glycerate kinase | ATP + (R)-Glycerate => ADP + H+ + 3-Phospho-D-glycerate | cytosol | 2.7.1.31 | glxK [b0514] | -
Glycolate dehydrogenase (NAD) | H+ + NADH + Glyoxylate => Glycolate + NAD+ | cytosol | 1.1.1.26, 1.1.1.29, 1.1.1.79 | ghrB [b3553] or ghrA [b1033] | -
Glycolate dehydrogenase (NADP) | NADPH + H+ + Glyoxylate => Glycolate + NADP+ | cytosol | 1.1.1.79 | ghrA [b1033] or ghrB [b3553] | -
Glyoxalate carboligase | H+ + 2 Glyoxylate => CO2 + 2-Hydroxy-3-oxopropanoate | cytosol | 4.1.1.47 | gcl [b0507] | -

Subsystem: Glyoxylate Metabolism